One subsystem of Phenylobacterium-zucineum (paromita98/RECONSTRUCTION-OF-GENOME-SCALE-METABOLIC-MODEL), a genome-scale metabolic model of Phenylobacterium zucineum: 8 reactions and 13 genes.

1. L-lysine carboxy-lyase (cadaverine-forming), EC 4.1.1.18
   H+ + L-Lysine -> CO2 + Cadaverine  (cytosol)

2. 3-aminopropanal:NAD+ oxidoreductase, EC 1.2.1.3, 1.1.1.70
   2 H+ + NADH + beta-Alanine <-> H2O + NAD + 3-Aminopropanal  (cytosol)
   Genes: NC_011144_1_1133377_1131989 or NC_011144_1_1842034_1843413 or NC_011144_1_2233684_2232263 or NC_011144_1_2827533_2826115 or NC_011144_1_3263137_3261725

3. putrescine:2-oxoglutarate aminotransferase, EC 2.6.1.82
   2-Oxoglutarate + Putrescine -> L-Glutamate + 4-Aminobutanal  (cytosol)
   Genes: NC_011144_1_3362541_3361384 or NC_011144_1_3536995_3538185

4. 5-Aminopentanoate:2-oxoglutarate aminotransferase, EC 2.6.1.48
   2-Oxoglutarate + 5-Aminopentanoate <-> L-Glutamate + 5-Oxopentanoate  (cytosol)
   Genes: NC_011144_1_2235081_2233825

5. glutarate-semialdehyde:NAD+ oxidoreductase, EC 1.2.1.20
   H2O + NAD + 5-Oxopentanoate <-> 2 H+ + NADH + Glutarate  (cytosol)
   Genes: NC_011144_1_1842052_1843425 or NC_011144_1_2233795_2232326 or NC_011144_1_2827533_2826115 or NC_011144_1_3263137_3261725 or NC_011144_1_3468647_3470119

6. 4-aminobutanal:NAD+ 1-oxidoreductase, EC 1.2.1.3, 1.1.1.70
   H2O + NAD + 4-Aminobutanal -> 2 H+ + NADH + GABA  (cytosol)
   Genes: NC_011144_1_1133377_1131989 or NC_011144_1_1842043_1843404 or NC_011144_1_2233759_2232326 or NC_011144_1_2827533_2826115 or NC_011144_1_3263137_3261725

7. rxn05118, EC 2.6.1.82
   4-Aminobutanal <-> H2O + 1-Pyrroline  (cytosol)
   Genes: NC_011144_1_3362541_3361384 or NC_011144_1_3536995_3538185

8. 1-pyrroline dehydrogenase, EC 1.2.1.19, 1.5.1.35
   2 H2O + NAD + 1-Pyrroline -> 2 H+ + NADH + GABA  (cytosol)
   Genes: NC_011144_1_2233759_2232326

Subsystem: L-lysine degradation I